A KEGG organism pathway
Organism: Comamonas squillarum (Prokaryotes > Bacteria > Betaproteobacteria > Comamonas)
Projected from a reference pathway through KEGG orthologs, so not all of it need apply to this organism.
Only part of this genome's gene assignments is listed here. (part 1 of 2)

Reaction sequence 1
Step 1: Oxaloacetate + Propanoyl-CoA <=> 2-Methylcitrate. 2-Methylcitrate + CoA <=> Propanoyl-CoA + Oxaloacetate + H2O (R00931, EC 2.3.3.5). Catalysed by 2-methylcitrate synthase: prpC (N4T19_01845).
Step 2: 2-Methylcitrate <=> 2-Methyl-trans-aconitate. 2-Methylcitrate <=> 2-Methyl-trans-aconitate + H2O (R11263, EC 4.2.1.117). Catalysed by 2-methylcitrate dehydratase (2-methyl-trans-aconitate forming): acnD (N4T19_01850).
Step 3: 2-Methyl-trans-aconitate <=> (Z)-But-2-ene-1,2,3-tricarboxylate (R11264, EC 5.3.3.-). Catalysed by 2-methylaconitate isomerase: prpF (N4T19_01855).
Step 4: (Z)-But-2-ene-1,2,3-tricarboxylate <=> (2S,3R)-3-Hydroxybutane-1,2,3-tricarboxylate. (2S,3R)-3-Hydroxybutane-1,2,3-tricarboxylate <=> (Z)-But-2-ene-1,2,3-tricarboxylate + H2O (R04425, EC 4.2.1.99). Catalysed by aconitate hydratase 2 / 2-methylisocitrate dehydratase: acnB (N4T19_00265).
Step 5: (2S,3R)-3-Hydroxybutane-1,2,3-tricarboxylate <=> Succinate. (2S,3R)-3-Hydroxybutane-1,2,3-tricarboxylate <=> Pyruvate + Succinate (R00409, EC 4.1.3.30). Catalysed by isocitrate/methylisocitrate lyase: aceA (N4T19_06480).
Step 6: Succinate <=> Fumarate. Quinone + Succinate <=> Hydroquinone + Fumarate (R02164, EC 1.3.5.1). Catalysed by succinate dehydrogenase flavoprotein subunit: sdhA (N4T19_00225); succinate dehydrogenase cytochrome b subunit: sdhC (N4T19_00235); succinate dehydrogenase membrane anchor subunit: sdhD (N4T19_00230).
Step 7: Fumarate <=> (S)-Malate. (S)-Malate <=> Fumarate + H2O (R01082, EC 4.2.1.2). Catalysed by fumarate hydratase, class II: fumC (N4T19_09605).
Step 8: (S)-Malate <=> Oxaloacetate. (S)-Malate + Quinone <=> Oxaloacetate + Hydroquinone (R00361, EC 1.1.5.4). Catalysed by malate dehydrogenase (quinone): mqo (N4T19_11170).

Reaction sequence 2
Step 1: D-Fructose 6-phosphate + D-Glyceraldehyde 3-phosphate <=> D-Erythrose 4-phosphate + D-Xylulose 5-phosphate (R01067, EC 2.2.1.1). Catalysed by transketolase: tkt (N4T19_16950).
Step 2: D-Erythrose 4-phosphate + D-Fructose 6-phosphate <=> Sedoheptulose 7-phosphate + D-Glyceraldehyde 3-phosphate. Sedoheptulose 7-phosphate + D-Glyceraldehyde 3-phosphate <=> D-Erythrose 4-phosphate + D-Fructose 6-phosphate (R08575, EC 2.2.1.2). Catalysed by transaldolase: tal (N4T19_20600).
Step 3: Sedoheptulose 7-phosphate + D-Glyceraldehyde 3-phosphate <=> D-Ribose 5-phosphate + D-Xylulose 5-phosphate (R01641, EC 2.2.1.1). Catalysed by transketolase: tkt.
Step 4: D-Xylulose 5-phosphate <=> D-Ribulose 5-phosphate. D-Ribulose 5-phosphate <=> D-Xylulose 5-phosphate (R01529, EC 5.1.3.1). Catalysed by ribulose-phosphate 3-epimerase: rpe (N4T19_13630).
Step 5: D-Ribulose 5-phosphate <=> D-Ribose 5-phosphate. D-Ribose 5-phosphate <=> D-Ribulose 5-phosphate (R01056, EC 5.3.1.6). Catalysed by ribose 5-phosphate isomerase A: rpiA (N4T19_04625).

Reaction sequence 3
Step 1: Nitrate <=> Nitrite. Nitrite + Acceptor + H2O <=> Nitrate + Reduced acceptor (R00798, EC 1.7.99.-). Catalysed by assimilatory nitrate reductase catalytic subunit: N4T19_20315.
Step 2: Nitrite <=> Ammonia. Ammonia + 3 NAD+ + 2 H2O <=> Nitrite + 3 NADH + 3 H+ (R00787, EC 1.7.1.4). Catalysed by nitrite reductase [NAD(P)H] small subunit: nirD (N4T19_20310); nitrite reductase [NAD(P)H] large subunit: nirB (N4T19_20305). Alternatively: Ammonia + 3 NADP+ + 2 H2O <=> Nitrite + 3 NADPH + 3 H+ (R00789, EC 1.7.1.4). Catalysed by nitrite reductase [NAD(P)H] small subunit: nirD; nitrite reductase [NAD(P)H] large subunit: nirB.

Reaction sequence 4 (genes listed for only part of it)
Step 1: beta-D-Glucose 6-phosphate <=> D-Glucono-1,5-lactone 6-phosphate. beta-D-Glucose 6-phosphate + NADP+ <=> D-Glucono-1,5-lactone 6-phosphate + NADPH + H+ (R02736, EC 1.1.1.363, 1.1.1.49). Catalysed by glucose-6-phosphate 1-dehydrogenase: zwf (N4T19_20595). Alternatively: beta-D-Glucose 6-phosphate + NAD+ <=> D-Glucono-1,5-lactone 6-phosphate + NADH + H+ (R10907, EC 1.1.1.363). Catalysed by glucose-6-phosphate 1-dehydrogenase: zwf.
Step 2: D-Glucono-1,5-lactone 6-phosphate <=> 6-Phospho-D-gluconate. Reaction R02035.
Step 3: 6-Phospho-D-gluconate <=> D-Ribulose 5-phosphate. Reaction R01528 or R10221.
Step 4: D-Ribulose 5-phosphate <=> D-Xylulose 5-phosphate. Reaction R01529 (rpe), as in step 4 of reaction sequence 2.
Step 5: From the product of step 3: D-Ribulose 5-phosphate <=> D-Ribose 5-phosphate. Reaction R01056 (rpiA), as in step 5 of reaction sequence 2.
Step 6: D-Ribose 5-phosphate + D-Xylulose 5-phosphate <=> Sedoheptulose 7-phosphate + D-Glyceraldehyde 3-phosphate. Reaction R01641 (tkt), as in step 3 of reaction sequence 2.
Step 7: Sedoheptulose 7-phosphate + D-Glyceraldehyde 3-phosphate <=> D-Erythrose 4-phosphate + D-Fructose 6-phosphate. Reaction R08575 (tal), as in step 2 of reaction sequence 2.
Step 8: D-Erythrose 4-phosphate + D-Xylulose 5-phosphate <=> D-Fructose 6-phosphate + D-Glyceraldehyde 3-phosphate. Reaction R01067 (tkt), as in step 1 of reaction sequence 2.
Step 9: D-Fructose 6-phosphate <=> alpha-D-Glucose 6-phosphate. alpha-D-Glucose 6-phosphate <=> D-Fructose 6-phosphate (R13199, EC 5.3.1.9). Catalysed by glucose-6-phosphate isomerase: pgi (N4T19_20605).
Step 10: alpha-D-Glucose 6-phosphate <=> beta-D-Glucose 6-phosphate (R02739, EC 5.3.1.9). Catalysed by glucose-6-phosphate isomerase: pgi.

Reaction sequence 5 (genes listed for only part of it)
Step 1: CO2 + D-Ribulose 1,5-bisphosphate <=> 3-Phospho-D-glycerate. Reaction R00024.
Step 2: 3-Phospho-D-glycerate <=> 3-Phospho-D-glyceroyl phosphate. Reaction R01512.
Step 3: 3-Phospho-D-glyceroyl phosphate <=> D-Glyceraldehyde 3-phosphate. D-Glyceraldehyde 3-phosphate + Orthophosphate + NAD+ <=> 3-Phospho-D-glyceroyl phosphate + NADH + H+ (R01061, EC 1.2.1.12). Catalysed by glyceraldehyde 3-phosphate dehydrogenase (phosphorylating): gap (N4T19_16960).
Step 4: D-Glyceraldehyde 3-phosphate <=> Glycerone phosphate (R01015, EC 5.3.1.1). Catalysed by triosephosphate isomerase (TIM): tpiA (N4T19_08970).
Step 5: D-Glyceraldehyde 3-phosphate + Glycerone phosphate <=> D-Fructose 1,6-bisphosphate. D-Fructose 1,6-bisphosphate <=> Glycerone phosphate + D-Glyceraldehyde 3-phosphate (R01068, EC 4.1.2.13). Catalysed by fructose-bisphosphate aldolase, class II: fba (N4T19_18305).
Step 6: D-Fructose 1,6-bisphosphate <=> D-Fructose 6-phosphate. Reaction R00762.
Step 7: D-Fructose 6-phosphate + D-Glyceraldehyde 3-phosphate <=> D-Erythrose 4-phosphate + D-Xylulose 5-phosphate. Reaction R01067 (tkt), as in step 1 of reaction sequence 2.
Step 8: D-Erythrose 4-phosphate + Glycerone phosphate <=> Sedoheptulose 1,7-bisphosphate. Sedoheptulose 1,7-bisphosphate <=> Glycerone phosphate + D-Erythrose 4-phosphate (R01829, EC 4.1.2.13). Catalysed by fructose-bisphosphate aldolase, class II: fba.
Step 9: From the product of step 7: D-Erythrose 4-phosphate + D-Fructose 6-phosphate <=> Sedoheptulose 7-phosphate + D-Glyceraldehyde 3-phosphate. Reaction R08575 (tal), as in step 2 of reaction sequence 2.
Step 10: From the product of step 8: Sedoheptulose 1,7-bisphosphate <=> Sedoheptulose 7-phosphate. Reaction R01845.
Step 11: Sedoheptulose 7-phosphate + D-Glyceraldehyde 3-phosphate <=> D-Ribose 5-phosphate + D-Xylulose 5-phosphate. Reaction R01641 (tkt), as in step 3 of reaction sequence 2.
Step 12: D-Ribose 5-phosphate <=> D-Ribulose 5-phosphate. Reaction R01056 (rpiA), as in step 5 of reaction sequence 2.
Step 13: From the product of step 11: D-Xylulose 5-phosphate <=> D-Ribulose 5-phosphate. Reaction R01529 (rpe), as in step 4 of reaction sequence 2.
Step 14: D-Ribulose 5-phosphate <=> D-Ribulose 1,5-bisphosphate. Reaction R01523.

Reaction sequence 6 (genes listed for only part of it)
Step 1: Cyclohexane-1-carboxylate <=> Cyclohexane-1-carbonyl-CoA. Cyclohexane-1-carboxylate + CoA + ATP <=> Cyclohexane-1-carbonyl-CoA + AMP + Diphosphate (R05620, EC 6.2.1.-). Catalysed by cyclohexanecarboxylate-CoA ligase: aliA (N4T19_10645).
Step 2: Cyclohexane-1-carbonyl-CoA <=> Cyclohex-1-ene-1-carbonyl-CoA. Cyclohexane-1-carbonyl-CoA + Acceptor <=> Cyclohex-1-ene-1-carbonyl-CoA + Reduced acceptor (R05619, EC 1.3.-.-). Catalysed by cyclohexanecarboxyl-CoA dehydrogenase: aliB (N4T19_10650).
Step 3: Cyclohex-1-ene-1-carbonyl-CoA <=> 2-Hydroxycyclohexane-1-carbonyl-CoA. Reaction R05600.
Step 4: 2-Hydroxycyclohexane-1-carbonyl-CoA <=> 2-Oxocyclohexane-1-carbonyl-CoA. 2-Hydroxycyclohexane-1-carbonyl-CoA + NAD+ <=> 2-Oxocyclohexane-1-carbonyl-CoA + NADH + H+ (R05582, EC 1.1.1.-). Catalysed by 2-hydroxycyclohexanecarboxyl-CoA dehydrogenase: N4T19_10660.
Step 5: 2-Oxocyclohexane-1-carbonyl-CoA <=> Pimeloyl-CoA. 2-Oxocyclohexane-1-carbonyl-CoA + H2O <=> Pimeloyl-CoA (R05592, EC 3.1.2.-). Catalysed by 2-ketocyclohexanecarboxyl-CoA hydrolase: badI (N4T19_10655).

Reaction sequence 7 (genes listed for only part of it)
Step 1: beta-D-Glucose 6-phosphate <=> D-Glucono-1,5-lactone 6-phosphate. Reaction R02736 (zwf), as in step 1 of reaction sequence 4.
Step 2: D-Glucono-1,5-lactone 6-phosphate <=> 6-Phospho-D-gluconate. Reaction R02035.
Step 3: 6-Phospho-D-gluconate <=> 2-Dehydro-3-deoxy-6-phospho-D-gluconate. 6-Phospho-D-gluconate <=> 2-Dehydro-3-deoxy-6-phospho-D-gluconate + H2O (R02036, EC 4.2.1.12). Catalysed by phosphogluconate dehydratase: edd (N4T19_04820).
Step 4: 2-Dehydro-3-deoxy-6-phospho-D-gluconate <=> D-Glyceraldehyde 3-phosphate + Pyruvate (R05605, EC 4.1.2.14). Catalysed by 2-dehydro-3-deoxyphosphogluconate aldolase / (4S)-4-hydroxy-2-oxoglutarate aldolase: eda (N4T19_04815).

Reaction sequence 8 (genes listed for only part of it)
Step 1: Phosphoenolpyruvate <=> Oxaloacetate. Orthophosphate + Oxaloacetate <=> H2O + Phosphoenolpyruvate + CO2 (R00345, EC 4.1.1.31). Catalysed by phosphoenolpyruvate carboxylase: ppc (N4T19_08510).
Step 2: Oxaloacetate <=> (S)-Malate. Reaction R00343.
Step 3: (S)-Malate <=> Pyruvate + CO2. (S)-Malate + NADP+ <=> Pyruvate + CO2 + NADPH + H+ (R00216, EC 1.1.1.40). Catalysed by malate dehydrogenase (oxaloacetate-decarboxylating)(NADP+): N4T19_09675.
Step 4: Pyruvate <=> Phosphoenolpyruvate. Reaction R00206.

Reaction sequence 9 (genes listed for only part of it)
Step 1: Catechol <=> cis,cis-Muconate. Reaction R00817.
Step 2: cis,cis-Muconate <=> (S)-5-Oxo-2,5-dihydrofuran-2-acetate. Reaction R06989.
Step 3: (S)-5-Oxo-2,5-dihydrofuran-2-acetate <=> 2-Oxo-2,3-dihydrofuran-5-acetate (R06990, EC 5.3.3.4). Catalysed by muconolactone D-isomerase: catC (N4T19_15985).
Step 4: 2-Oxo-2,3-dihydrofuran-5-acetate <=> 3-Oxoadipate. 2-Oxo-2,3-dihydrofuran-5-acetate + H2O <=> 3-Oxoadipate (R02991, EC 3.1.1.24). Catalysed by 3-oxoadipate enol-lactonase: pcaD (N4T19_12045).

Further reactions
* Acetyl-CoA <=> Malonyl-CoA. ATP + Acetyl-CoA + HCO3- <=> ADP + Orthophosphate + Malonyl-CoA (R00742, EC 6.4.1.2). Catalysed by acetyl-CoA carboxylase, biotin carboxylase subunit: accC (N4T19_12235); acetyl-CoA carboxylase carboxyl transferase subunit beta: accD (N4T19_21760); acetyl-CoA carboxylase biotin carboxyl carrier protein: accB (N4T19_12240).
* Propanoyl-CoA <=> (S)-Methylmalonyl-CoA. ATP + Propanoyl-CoA + HCO3- <=> ADP + Orthophosphate + (S)-Methylmalonyl-CoA (R01859, EC 6.4.1.3). Catalysed by propionyl-CoA carboxylase alpha subunit: accC (N4T19_04840); propionyl-CoA carboxylase beta subunit: N4T19_04850.
* (R)-Methylmalonyl-CoA <=> Succinyl-CoA (R00833, EC 5.4.99.2). Catalysed by methylmalonyl-CoA mutase: scpA (N4T19_04870).
* (S)-3-Hydroxybutanoyl-CoA <=> Acetoacetyl-CoA. (S)-3-Hydroxybutanoyl-CoA + NAD+ <=> Acetoacetyl-CoA + NADH + H+ (R01975, EC 1.1.1.35). Catalysed by 3-hydroxyacyl-CoA dehydrogenase: N4T19_11110.
* Acetoacetyl-CoA <=> Acetyl-CoA. 2 Acetyl-CoA <=> CoA + Acetoacetyl-CoA (R00238, EC 2.3.1.16, 2.3.1.9). Catalysed by acetyl-CoA C-acetyltransferase: N4T19_02200; acetyl-CoA acyltransferase: N4T19_01485.
* Succinate <=> Succinyl-CoA. ATP + Succinate + CoA <=> ADP + Orthophosphate + Succinyl-CoA (R00405, EC 6.2.1.5). Catalysed by succinyl-CoA synthetase alpha subunit: sucD (N4T19_17945); succinyl-CoA synthetase beta subunit: sucC (N4T19_17940).
* Isocitrate <=> cis-Aconitate. Isocitrate <=> cis-Aconitate + H2O (R01900, EC 4.2.1.3). Catalysed by aconitate hydratase 2 / 2-methylisocitrate dehydratase: acnB.
* cis-Aconitate <=> Citrate. Citrate <=> cis-Aconitate + H2O (R01325, EC 4.2.1.3). Catalysed by aconitate hydratase 2 / 2-methylisocitrate dehydratase: acnB.
* Oxaloacetate + Acetyl-CoA <=> Citrate. Citrate + CoA <=> Acetyl-CoA + H2O + Oxaloacetate (R00351, EC 2.3.3.5). Catalysed by 2-methylcitrate synthase: prpC.
* 2-Oxoglutarate <=> L-Glutamate. L-Glutamate + NADP+ + H2O <=> 2-Oxoglutarate + Ammonia + NADPH + H+ (R00248, EC 1.4.1.4). Catalysed by glutamate dehydrogenase (NADP+): gdhA (N4T19_00385).
* Glutaryl-CoA <=> Crotonoyl-CoA. Glutaryl-CoA + Electron-transferring flavoprotein <=> Crotonoyl-CoA + Reduced electron-transferring flavoprotein + CO2 (R02488, EC 1.3.8.6). Catalysed by glutaryl-CoA dehydrogenase: N4T19_22960.
* 2-Phospho-D-glycerate <=> Phosphoenolpyruvate. 2-Phospho-D-glycerate <=> Phosphoenolpyruvate + H2O (R00658, EC 4.2.1.11). Catalysed by enolase 1/2/3: eno (N4T19_03535).
* 3-Oxoadipyl-CoA <=> Succinyl-CoA. Succinyl-CoA + Acetyl-CoA <=> CoA + 3-Oxoadipyl-CoA (R00829, EC 2.3.1.16, 2.3.1.174). Catalysed by acetyl-CoA acyltransferase: N4T19_01485; 3-oxoadipyl-CoA thiolase: pcaF (N4T19_12040).
* Acetate <=> Acetyl-CoA. ATP + Acetate + CoA <=> AMP + Diphosphate + Acetyl-CoA (R00235, EC 6.2.1.1). Catalysed by acetyl-CoA synthetase: acs (N4T19_22630).
* 10-Formyltetrahydrofolate <=> 5,10-Methenyltetrahydrofolate. 5,10-Methenyltetrahydrofolate + H2O <=> 10-Formyltetrahydrofolate + H+ (R01655, EC 3.5.4.9). Catalysed by methylenetetrahydrofolate dehydrogenase (NADP+) / methenyltetrahydrofolate cyclohydrolase: folD (N4T19_04610).
* 5,10-Methenyltetrahydrofolate <=> 5,10-Methylenetetrahydrofolate. 5,10-Methylenetetrahydrofolate + NADP+ <=> 5,10-Methenyltetrahydrofolate + NADPH (R01220, EC 1.5.1.5). Catalysed by methylenetetrahydrofolate dehydrogenase (NADP+) / methenyltetrahydrofolate cyclohydrolase: folD.
* 5,10-Methylenetetrahydrofolate <=> 5-Methyltetrahydrofolate. 5-Methyltetrahydrofolate + NAD+ <=> 5,10-Methylenetetrahydrofolate + NADH + H+ (R07168, EC 1.5.1.54). Catalysed by methylenetetrahydrofolate reductase (NADH): metF (N4T19_19895).
* D-Galactonate <=> 2-Dehydro-3-deoxy-D-galactonate. D-Galactonate <=> 2-Dehydro-3-deoxy-D-galactonate + H2O (R03033, EC 4.2.1.6). Catalysed by galactonate dehydratase: dgoD (N4T19_06025).
* 4-Phospho-L-aspartate <=> L-Aspartate 4-semialdehyde. L-Aspartate 4-semialdehyde + Orthophosphate + NADP+ <=> 4-Phospho-L-aspartate + NADPH + H+ (R02291, EC 1.2.1.11). Catalysed by aspartate-semialdehyde dehydrogenase: asd (N4T19_21790).
* 3-Oxopropanoate <=> Acetyl-CoA. 3-Oxopropanoate + CoA + NAD+ <=> Acetyl-CoA + CO2 + NADH + H+ (R00705, EC 1.2.1.18, 1.2.1.27). Catalysed by malonate-semialdehyde dehydrogenase (acetylating) / methylmalonate-semialdehyde dehydrogenase: N4T19_05125, N4T19_16780.
* 3-Oxopropanoate <=> Acetyl-CoA. 3-Oxopropanoate + CoA + NADP+ <=> Acetyl-CoA + CO2 + NADPH + H+ (R00706, EC 1.2.1.18). Catalysed by malonate-semialdehyde dehydrogenase (acetylating) / methylmalonate-semialdehyde dehydrogenase: N4T19_05125, N4T19_16780.
* Sulfate <=> Adenylyl sulfate. ATP + Sulfate <=> Diphosphate + Adenylyl sulfate (R00529, EC 2.7.7.4). Catalysed by sulfate adenylyltransferase subunit 2: cysD (N4T19_05175).
* 3-(Methylthio)propanoyl-CoA <=> 3-(Methylthio)acryloyl-CoA. 3-(Methylthio)propanoyl-CoA + Acceptor <=> 3-(Methylthio)acryloyl-CoA + Reduced acceptor (R11130, EC 1.3.99.41). Catalysed by 3-(methylsulfanyl)propanoyl-CoA dehydrogenase: N4T19_12940.
* Acetaldehyde <=> Acetate. Acetaldehyde + NAD+ + H2O <=> Acetate + NADH + H+ (R00710, EC 1.2.1.3). Catalysed by aldehyde dehydrogenase (NAD+): N4T19_05085.
* Glycolaldehyde <=> Glycolate. Glycolaldehyde + NAD+ + H2O <=> Glycolate + NADH + H+ (R01333, EC 1.2.1.21). Catalysed by lactaldehyde dehydrogenase / glycolaldehyde dehydrogenase: aldA (N4T19_11325).
* Glycolate <=> Glyoxylate. Glycolate + Oxygen <=> Glyoxylate + Hydrogen peroxide (R00475, EC 1.1.3.15). Catalysed by glycolate dehydrogenase FAD-binding subunit: glcE (N4T19_15525); glycolate dehydrogenase iron-sulfur subunit: glcF (N4T19_15520).
* Glycolate <=> Glyoxylate. Glycolate + Acceptor <=> Glyoxylate + Reduced acceptor (R00476, EC 1.1.99.14). Catalysed by glycolate dehydrogenase FAD-binding subunit: glcE; glycolate dehydrogenase iron-sulfur subunit: glcF.
* Fumarate + Acetoacetate <=> 4-Fumarylacetoacetate. Acetoacetate + Fumarate <=> 4-Fumarylacetoacetate + H2O (R01364, EC 3.7.1.2). Catalysed by fumarylacetoacetase: fahA (N4T19_18590).
* Pyruvate <=> Phosphoenolpyruvate. ATP + Pyruvate <=> ADP + Phosphoenolpyruvate (R00200, EC 2.7.1.40). Catalysed by pyruvate kinase: pyk (N4T19_18265).
* Pyruvate <=> Acetyl-CoA. Pyruvate + CoA + NAD+ <=> Acetyl-CoA + CO2 + NADH + H+ (R00209, EC 1.2.1.104). Catalysed by pyruvate dehydrogenase E1 component: aceE (N4T19_04595), mdeB (N4T19_13285); dihydrolipoyl dehydrogenase: lpdA (N4T19_03875), lpdA (N4T19_04585); pyruvate dehydrogenase E2 component (dihydrolipoyllysine-residue acetyltransferase): aceF (N4T19_04590).
* 2-Oxoglutarate <=> Succinyl-CoA. 2-Oxoglutarate + CoA + NAD+ <=> Succinyl-CoA + CO2 + NADH + H+ (R08549, EC 1.2.1.105). Catalysed by dihydrolipoyl dehydrogenase: lpdA; 2-oxoglutarate dehydrogenase E2 component (dihydrolipoamide succinyltransferase): odhB (N4T19_03865).
* 4-Aminobutanoate <=> Succinate semialdehyde. 4-Aminobutanoate + Pyruvate <=> Succinate semialdehyde + L-Alanine (R10178, EC 2.6.1.96). Catalysed by 4-aminobutyrate---pyruvate transaminase: N4T19_02415.

The pathway described above: Microbial metabolism in diverse environments - Comamonas squillarum
KEGG pathway csqu01120
Class: Pathway map
